One subsystem of KBase model GCF_000009065.1, a genome-scale metabolic model of Yersinia pestis CO92: 15 reactions and 13 genes.
The model file names no subsystems; reactions are grouped by the subsystem or pathway that their identifiers have in BiGG, VMH, KEGG or MetaCyc, so a group may be only a fragment of its pathway.

- 2-Oxoglutarate + L-histidinol-phosphate <=> L-Glutamate + imidazole acetol-phosphate in the cytosol. 5-Amino-2-oxopentanoate:2-oxoglutarate aminotransferase (EC 2.6.1.9), encoded by hisC [YPO1547].
- H2O + N-Formyl-L-glutamate <=> L-Glutamate + Formate in the cytosol. N-Formyl-L-glutamate amidohydrolase (EC 3.5.1.68), encoded by hutG [YPO1971].
- ATP + PRPP => PPi + H+ + Phosphoribosyl-ATP in the cytosol. 1-(5-phospho-D-ribosyl)-ATP:diphosphate phospho-alpha-D-ribosyl-transferase (EC 2.4.2.17), encoded by hisG [YPO1549].
- H2O + Phosphoribosyl-ATP => PPi + 2 H+ + Phosphoribosyl-AMP in the cytosol. Phosphoribosyl-ATP pyrophosphohydrolase (EC 3.6.1.31), encoded by hisIE [YPO1542].
- H2O + Phosphoribosyl-AMP <=> phosphoribosylformiminoaicar-phosphate in the cytosol. 1-(5-phospho-D-ribosyl)-AMP 1,6-hydrolase (EC 3.5.4.19), encoded by hisIE [YPO1542].
- H+ + phosphoribosylformiminoaicar-phosphate <=> phosphoribulosylformimino-AICAR-phosphate in the cytosol. N-(5'-Phospho-D-ribosylformimino)-5-amino-1- (5''-phospho-D-ribosyl)-4-imidazolecarboxamide ketol-isomerase (EC 5.3.1.16), encoded by hisA [YPO1544].
- L-Glutamine + phosphoribulosylformimino-AICAR-phosphate => L-Glutamate + 2 H+ + D-erythro-imidazol-glycerol-phosphate + AICAR in the cytosol. Imidazole-glycerol-3-phosphate synthase (EC 2.4.2.-, 4.1.3.-, 4.3.2.10), encoded by hisF [YPO1543] and hisH [YPO1545].
- D-erythro-imidazol-glycerol-phosphate => H2O + imidazole acetol-phosphate in the cytosol. D-erythro-1-(Imidazol-4-yl)glycerol 3-phosphate hydro-lyase (EC 4.2.1.19), encoded by hisB [YPO1546].
- H2O + L-histidinol-phosphate => Phosphate + L-Histidinol in the cytosol. L-Histidinol-phosphate phosphohydrolase (EC 3.1.3.15), encoded by hisB [YPO1546].
- NAD + L-Histidinol <=> NADH + H+ + L-Histidinal in the cytosol. L-Histidinol:NAD+ oxidoreductase (EC 1.1.1.23), encoded by hisD [YPO1548].
- H2O + NAD + L-Histidinal => NADH + 2 H+ + L-Histidine in the cytosol. L-Histidinal:NAD+ oxidoreductase (EC 1.1.1.23), encoded by hisD [YPO1548].
- L-Histidine => NH3 + Urocanate in the cytosol. L-histidine ammonia-lyase (urocanate-forming) (EC 4.3.1.3), encoded by hutH [YPO4016].
- H+ + 4-Imidazolone-5-propanoate <=> H2O + Urocanate in the cytosol. 4,5-Dihydro-4-oxo-5-imidazolepropanoate hydro-lyase (EC 4.2.1.49), encoded by hutU [YPO4017].
- H2O + H+ + 4-Imidazolone-5-propanoate => N-Formimino-L-glutamate in the cytosol. 4-imidazolone-5-propanoate amidohydrolase (EC 3.5.2.7), encoded by hutI [YPO1972].
- H2O + N-Formimino-L-glutamate <=> NH3 + N-Formyl-L-glutamate in the cytosol. N-Formimino-L-glutamate iminohydrolase (EC 3.5.3.13), encoded by YPO_RS10865 [YPO1974].

Genes: hisC, hutH, YPO_RS10865, hisG, hisB, hisD, hutG, hisIE, hisA, hutI, hisF, hisH, hutU

Subsystem: Histidine metabolism